Naphthalene degradation in Yersinia pseudotuberculosis serotype O:1b (strain IP 31758)
Subsystem of Path2Models BMID000000141446, a genome-scale metabolic model of Yersinia pseudotuberculosis serotype O:1b (strain IP 31758). It holds 2 reactions and 2 genes.
The model assigns no subsystems; reactions are grouped by the KEGG pathway of their KEGG reaction, so a group may be only a fragment of its pathway. Arrows are two-way because the pipeline did not curate directions.

reaction | equation | compartment | EC | gene rule | PMID
1-hydroxymethylnaphthalene:NAD+ oxidoreductase | H(+) + NADH(2-) + 1-naphthaldehyde <=> (1-naphthyl)methanol + NAD(+) | intracellular | 1.1.1.1 | YpsIP31758_1963 or YpsIP31758_2473 | -
(2-naphthyl)methanol:NAD+ oxidoreductase | H(+) + NADH(2-) + 2-naphthaldehyde <=> (2-naphthyl)methanol + NAD(+) | intracellular | 1.1.1.1, 1.1.1.90 | YpsIP31758_1963 or YpsIP31758_2473 | -